Zeatin biosynthesis in an organism or community that the file does not name
Subsystem of Automatically generated from KEGG database (SysBioChalmers/RAVEN), a genome-scale metabolic model of an organism or community that the file does not name. It holds 34 reactions.

reaction | equation | compartment | EC | gene rule | PMID
delta2-isopentenyl-diphosphate:tRNA isopentenyltransferase | DMAPP + tRNA adenine <=> PPi + tRNA containing 6-isopentenyladenosine | several | 2.5.1.75 | - | -
rxn07866 | tRNA containing 6-isopentenyladenosine <=> cis-Prenyl-tRNA | several | - | - | -
rxn07867 | cis-Prenyl-tRNA <=> cis-Zeatin riboside monophosphate | several | - | - | -
rxn07868 | H2O + cis-Zeatin riboside monophosphate <=> Phosphate + cis-Zeatin riboside | several | - | - | -
rxn07869 | H2O + cis-Zeatin riboside <=> D-Ribose + cis-Zeatin | several | - | - | -
rxn07861 | H2O + Isopentenyl adenosine <=> D-Ribose + N6-Dimethylallyladenine | several | - | - | -
rxn07862 | H2O + trans-Zeatin riboside <=> D-Ribose + Zeatin | several | - | - | -
rxn07863 | H2O + Dihydrozeatin riboside <=> D-Ribose + Dihydrozeatin | several | - | - | -
dihydrozeatin:NADP oxidoreductase | NADP + Dihydrozeatin <=> NADPH + H+ + Zeatin | several | 1.3.1.69 | - | -
UDPglucose:zeatin O-beta-D-glucosyltransferase | UDP-glucose + Zeatin <=> UDP + O-beta-D-Glucosylzeatin | several | 2.4.1.203 | - | -
UDP-D-xylose:zeatin O-beta-D-xylosyltransferase | UDP-xylose + Zeatin <=> UDP + O-beta-D-Xyloxylzeatin | several | 2.4.2.40 | - | -
O-acetyl-L-serine acetate-lyase (adding N6-substituted adenine) | Zeatin + O-Acetyl-L-serine <=> Acetate + Lupinate | several | 2.5.1.50 | - | -
isopentenyladenine,NADPH---hemoprotein reductase:oxygen oxidoreductase (trans-zeatin-forming) | O2 + Reduced flavoprotein + N6-Dimethylallyladenine <=> H2O + Zeatin + Oxidized flavoprotein | several | - | - | -
rxn07864 | UDP-glucose + Zeatin <=> UDP + trans-Zeatin-7-beta-D-glucoside | several | 2.4.1.- | - | -
isopentenyladenosine-5'-triphosphate,NADPH---hemoprotein reductase:oxygen oxidoreductase (trans-zeatin-riboside-triphosphate-forming) | O2 + Reduced flavoprotein + Isopentenyl-ATP <=> H2O + Oxidized flavoprotein + trans-Zeatin riboside triphosphate | several | - | - | -
isopentenyladenosine-5'-monophosphate,NADPH---hemoprotein reductase:oxygen oxidoreductase (trans-zeatin-riboside-monophosphate-forming) | O2 + Reduced flavoprotein + Isopentenyl-AMP <=> H2O + Oxidized flavoprotein + trans-Zeatin riboside monophosphate | several | - | - | -
isopentenyladenosine,NADPH---hemoprotein reductase:oxygen oxidoreductase (trans-zeatin-riboside-forming) | O2 + Reduced flavoprotein + Isopentenyl adenosine <=> H2O + Oxidized flavoprotein + trans-Zeatin riboside | several | - | - | -
rxn11696 | H2O + trans-Zeatin riboside monophosphate <=> Phosphate + trans-Zeatin riboside | several | - | - | -
rxn07856 | trans-Zeatin riboside <=> Dihydrozeatin riboside | several | - | - | -
rxn07860 | H2O + Dihydrozeatin riboside monophosphate <=> Phosphate + Dihydrozeatin riboside | several | - | - | -
rxn11694 | H2O + trans-Zeatin riboside diphosphate <=> Phosphate + trans-Zeatin riboside monophosphate | several | - | - | -
rxn11695 | trans-Zeatin riboside monophosphate <=> Dihydrozeatin riboside monophosphate | several | - | - | -
rxn07852 | H2O + trans-Zeatin riboside triphosphate <=> Phosphate + trans-Zeatin riboside diphosphate | several | - | - | -
rxn07865 | UDP-glucose + Dihydrozeatin <=> UDP + Dihydrozeatin-O-glucoside | several | 2.4.1.- | - | -
S-adenosyl-L-methionine:N6-(delta2-isopentenyl)-adenine 3-(3-amino-3-carboxypropyl)-transferase | S-Adenosyl-L-methionine + N6-Dimethylallyladenine <=> 5-Methylthioadenosine + Discadenine | several | 2.5.1.24 | - | -
N6-dimethylallyladenine:(acceptor) oxidoreductase | H2O + A + N6-Dimethylallyladenine <=> AH2 + Adenine + 3-Methylbut-2-enal | several | 1.5.99.12 | - | -
UDP-glucose:cis-zeatin O-beta-D-glucosyltransferase | UDP-glucose + cis-Zeatin <=> UDP + cis-Zeatin-O-glucoside | several | 2.4.1.215 | - | -
2-isopentenyl-diphosphate:AMP delta2-isopentenyltransferase | AMP + DMAPP <=> PPi + Isopentenyl-AMP | several | 2.5.1.27 | - | -
rxn07851 | H2O + Isopentenyl-ADP <=> Phosphate + Isopentenyl-AMP | several | - | - | -
rxn07858 | H2O + Isopentenyl-AMP <=> Phosphate + Isopentenyl adenosine | several | - | - | -
2-isopentenyl-diphosphate:ATP delta2-isopentenyltransferase; | ATP + DMAPP <=> PPi + Isopentenyl-ATP | several | 2.5.1.112 | - | -
rxn07850 | H2O + Isopentenyl-ATP <=> Phosphate + Isopentenyl-ADP | several | - | - | -
isopentenyladenosine-5'-diphosphate,NADPH---hemoprotein reductase:oxygen oxidoreductase (trans-zeatin-riboside-diphosphate-forming) | O2 + Reduced flavoprotein + Isopentenyl-ADP => H2O + Oxidized flavoprotein + trans-Zeatin riboside diphosphate | several | - | - | -
2-isopentenyl-diphosphate:ADP delta2-isopentenyltransferase; | ADP + DMAPP => PPi + Isopentenyl-ADP | several | 2.5.1.112 | - | -